One subsystem of Lactobacillus rhamnosus LRHMDP2 (Tjmoutinho/Lactobacillus), a genome-scale metabolic model of Lacticaseibacillus rhamnosus LRHMDP2: 5 reactions and 6 genes.
The model file names no subsystems; reactions are grouped by the subsystem or pathway that their identifiers have in BiGG, VMH, KEGG or MetaCyc, so a group may be only a fragment of its pathway.

reaction | equation | compartment | EC | gene rule | PMID
L-cysteinylglycine dipeptidase | H2O + Cys-Gly <=> Glycine + L-Cysteine | cytosol | 3.4.11.1, 3.4.11.2, 3.4.11.23 | 1203258_._5_._peg_._1545 or (1203258_._5_._peg_._49 or 1203258_._5_._peg_._871) | -
L-Glutamate:L-cysteine gamma-ligase (ADP-forming) | ATP + L-Glutamate + L-Cysteine => ADP + Phosphate + H+ + gamma-Glutamylcysteine | cytosol | 6.3.2.2 | 1203258_._5_._peg_._1720 | -
glutathione gamma-glutamylaminopeptidase | L-Glutamate + Cys-Gly => H2O + GSH | cytosol | 2.3.2.2, 3.4.19.13 | - | -
Glutathione:hydrogen-peroxide oxidoreductase | H2O2 + 2 GSH => 2 H2O + Oxidized glutathione | cytosol | 1.11.1.9 | 1203258_._5_._peg_._2508 or 1203258_._5_._peg_._2508 | -
Thiosulfate:thiol sulfurtransferase | 2 GSH + H2S2O3 <=> H+ + Sulfite + Oxidized glutathione + H2S | cytosol | 2.8.1.3 | 1203258_._5_._peg_._1106 | -

Subsystem: Glutathione metabolism